One subsystem of 2702.97 (emmamglass/Gardnerella_Pangenome), a genome-scale metabolic model of Gardnerella vaginalis: 4 reactions and 3 genes.
The model file names no subsystems; reactions are grouped by the subsystem or pathway that their identifiers have in BiGG, VMH, KEGG or MetaCyc, so a group may be only a fragment of its pathway.
Identifiers like sbr:SY1_23010 are KEGG genes, often of other species, which seem to stand in for this genome's matching genes.

1. ATP:riboflavin 5'-phosphotransferase, EC 2.7.1.26
   Riboflavin + ATP ⇌ FMN + ADP  (cytosol)
   Genes: sbr:SY1_23010 or gvg:HMPREF0421_20346

2. ATP:FMN adenylyltransferase, EC 2.7.7.2
   ATP + FMN → FAD + PPi  (cytosol)
   Genes: sbr:SY1_23010 or gvg:HMPREF0421_20346

3. 5-amino-6-(5-phosphoribitylamino)uracil phosphatase, EC 3.1.3.-, 3.1.3.104
   5-Amino-6--5-phosphoribitylaminouracil + H2O → 4--1-D-Ribitylamino-5-aminouracil + Phosphate  (cytosol)
   Genes: clt:CM240_0372

4. FAD nucleotidohydrolase, EC 3.6.1.18, 3.6.1.9
   FAD + H2O → FMN + AMP + 2 H+  (cytosol)

Subsystem: Riboflavin metabolism